One subsystem of iYL1228 strain model KP6974, a genome-scale metabolic model of Klebsiella pneumoniae strain KP6974: 8 reactions and 10 genes.

1. Alanine racemase, EC 5.1.1.1
   L-Alanine ⇌ D-Alanine  (cytosol)
   Genes: alr [KPN_04440] or alr [KPN_02308]

2. L-asparaginase, EC 3.5.1.1, 3.5.1.38, 3.5.5.4
   L-Asparagine + H2O → L-Aspartate + Ammonium  (periplasm)
   Genes: KPN_01165

3. Valine-pyruvate aminotransferase, EC 2.6.1.66
   3-Methyl-2-oxobutanoate + L-Alanine → Pyruvate + L-Valine  (cytosol)
   Genes: avtA [KPN_03936]

4. L-asparaginase, EC 3.5.1.1, 3.5.1.38, 3.5.5.4
   L-Asparagine + H2O → L-Aspartate + Ammonium  (cytosol)
   Genes: ansA [KPN_01203] or ybiK [KPN_00861]

5. Asparagine synthase (glutamine-hydrolysing), EC 6.3.5.4
   L-Aspartate + ATP C10H12N5O13P3 + L-Glutamine + H2O → AMP C10H12N5O7P + L-Asparagine + L-Glutamate + H+ + Diphosphate  (cytosol)
   Genes: asnB [KPN_00695]

6. Aspartate transaminase, EC 2.6.1.1
   2-Oxoglutarate + L-Aspartate ⇌ L-Glutamate + Oxaloacetate  (cytosol)
   Genes: ybdL [KPN_00645] or aspC [KPN_00955]

7. Asparagine synthetase, EC 6.3.1.1, 6.3.5.4
   L-Aspartate + ATP C10H12N5O13P3 + Ammonium → AMP C10H12N5O7P + L-Asparagine + H+ + Diphosphate  (cytosol)
   Genes: asnA [KPN_04149]

8. L-aspartase, EC 4.3.1.1
   L-Aspartate → Fumarate + Ammonium  (cytosol)
   Genes: aspA [KPN_04529]

Genes: alr, ansA, ybiK, KPN_01165, asnB, asnA, aspA, ybdL, aspC, avtA

Subsystem: Alanine and Aspartate Metabolism